One subsystem of Path2Models BMID000000142155, a genome-scale metabolic model of Candidatus Carsonella ruddii PC isolate NHV: 3 reactions and 1 gene.
The model assigns no subsystems; reactions are grouped by the KEGG pathway of their KEGG reaction, so a group may be only a fragment of its pathway. Arrows are two-way because the pipeline did not curate directions.

1. 5,10-Methylenetetrahydrofolate:glycine hydroxymethyltransferase, EC 2.1.2.1
   (6R)-5,10-methylenetetrahydrofolate + H2O + glycine ⇌ L-serine + (6S)-5,6,7,8-tetrahydrofolate  (intracellular)
   Genes: A357_032

2. 5,10-methylenetetrahydromethanopterin:glycine hydroxymethyltransferase, EC 2.1.2.-, 2.1.2.1
   H2O + glycine + 5,10-methylenetetrahydromethanopterin(3-) ⇌ L-serine + 5,6,7,8-tetrahydromethanopterin(3-)  (intracellular)
   Genes: A357_032

3. L-Serine:glyoxylate aminotransferase, EC 2.6.1.45
   L-serine + glyoxylate ⇌ glycine + 3-hydroxypyruvate  (intracellular)
   Genes: A357_032

Subsystem: Methane metabolism